Cardiolipin Biosynthesis CL(i-14:0/i-15:0/a-13:0/i-12:0)[rac] (PW538474)

Organism: Mus musculus
Category: Metabolic
Propagated by homology from PW449792

Description
Cardiolipin (CL) is an important component of the inner mitochondrial membrane where it constitutes about 20% of the total lipid composition. It is essential for the optimal function of numerous enzymes that are involved in mitochondrial energy metabolism (Wikipedia). Cardiolipin biosynthesis occurs mainly in the mitochondria, but there also exists an alternative synthesis route for CDP-diacylglycerol that takes place in the endoplasmic reticulum. This second route may supplement this pathway. All membrane-localized enzymes are coloured dark green in the image. First, dihydroxyacetone phosphate (or glycerone phosphate) from glycolysis is used by the cytosolic enzyme glycerol-3-phosphate dehydrogenase [NAD(+)] to synthesize sn-glycerol 3-phosphate. Second, the mitochondrial outer membrane enzyme glycerol-3-phosphate acyltransferase esterifies an acyl-group to the sn-1 position of sn-glycerol 3-phosphate to form 1-acyl-sn-glycerol 3-phosphate (lysophosphatidic acid or LPA). Third, the enzyme 1-acyl-sn-glycerol-3-phosphate acyltransferase converts LPA into phosphatidic acid (PA or 1,2-diacyl-sn-glycerol 3-phosphate) by esterifying an acyl-group to the sn-2 position of the glycerol backbone. PA is then transferred to the inner mitochondrial membrane to continue cardiolipin synthesis. Fourth, magnesium-dependent phosphatidate cytidylyltransferase catalyzes the conversion of PA into CDP-diacylglycerol. Fifth, CDP-diacylglycerol--glycerol-3-phosphate 3-phosphatidyltransferase synthesizes phosphatidylglycerophosphate (PGP). Sixth, phosphatidylglycerophosphatase and protein-tyrosine phosphatase dephosphorylates PGP to form phosphatidylglycerol (PG). Last, cardiolipin synthase catalyzes the synthesis of cardiolipin by transferring a phosphatidyl group from a second CDP-diacylglycerol to PG. It requires a divalent metal cation cofactor.

Proteins
Glycerol-3-phosphate dehydrogenase [NAD(+)], cytoplasmic (Gpd1, P13707); Glycerol-3-phosphate dehydrogenase [NAD(+)], cytoplasmic (Gpd1, Q5DTS5); 1-Acyl-sn-glycerol-3-phosphate acyltransferase epsilon (Agpat5, Q9D1E8); 1-acyl-sn-glycerol-3-phosphate acyltransferase epsilon (Agpat5, Q8CGN6); Phosphatidate cytidylyltransferase 2 (Cds2, Q99L43); Phosphatidate cytidylyltransferase 2 (Cds2, Q6NSU1); CDP-diacylglycerol--glycerol-3-phosphate 3-phosphatidyltransferase, mitochondrial (Pgs1, Q8BHF7); CDP-diacylglycerol--glycerol-3-phosphate 3-phosphatidyltransferase, mitochondrial (Pgs1, Q8R4R7); Phosphatidylglycerophosphatase and protein-tyrosine phosphatase 1 (Ptpmt1, Q66GT5); Phosphatidylglycerophosphatase and protein-tyrosine phosphatase 1 (Ptpmt1, Q9D622); Glycerol-3-phosphate acyltransferase; Cardiolipin synthase

Genes in the diagram
Gpam, Crls1

Metabolites
CDP-DG(a-13:0/i-12:0); CDP-DG(i-14:0/i-15:0); Coenzyme A; Cytidine monophosphate; Cytidine triphosphate; Dihydroxyacetone phosphate; Glycerol 3-phosphate; Hydrogen Ion; Isopentadecanoyl-CoA; Isotetradecanoyl-CoA; LysoPA(i-14:0/0:0); NAD; NADH; PA(i-14:0/i-15:0); PG(16:0/16:0); PGP(i-14:0/i-15:0); Phosphate; Pyrophosphate; Water

Reactions among these elements
1. Dihydroxyacetone phosphate + NADH => Glycerol 3-phosphate + NAD; enzyme: Glycerol-3-phosphate dehydrogenase [NAD(+)], cytoplasmic (Gpd1)
2. Isotetradecanoyl-CoA + Glycerol 3-phosphate => Coenzyme A + LysoPA(i-14:0/0:0); enzyme: Glycerol-3-phosphate acyltransferase
3. LysoPA(i-14:0/0:0) + Isopentadecanoyl-CoA => PA(i-14:0/i-15:0) + Coenzyme A; enzyme: 1-Acyl-sn-glycerol-3-phosphate acyltransferase epsilon
4. Cytidine triphosphate + PA(i-14:0/i-15:0) => Pyrophosphate + CDP-DG(i-14:0/i-15:0); enzyme: Phosphatidate cytidylyltransferase 2
5. CDP-DG(i-14:0/i-15:0) + Glycerol 3-phosphate => PGP(i-14:0/i-15:0) + Cytidine monophosphate; enzyme: CDP-diacylglycerol--glycerol-3-phosphate 3-phosphatidyltransferase, mitochondrial